Exchange and demand reactions in Staphylococcus aureus subsp. aureus MRSA252
Subsystem of Staphylococcus_aureus_subsp._aureus_MRSA252_SEED_model (yw595/SEED), a genome-scale metabolic model of Staphylococcus aureus subsp. aureus MRSA252. It holds 97 reactions.

Boundary reactions, extracellular, both ways: BIOT; Riboflavin; L-Methionine S-oxide; Heme; 2-(beta-D-Glucosyl)-sn-glycerol; Thiamin; Na+_Na; met-L-ala-L; L-Isoleucine; HYXN; Choline; Maltose; Carnitine; Ca2+; Vitamin B12r; H2O; ala-L-glu-L; D-Glucose; gly-asp-L; gly-pro-L; L-Lactate; L-Methionine; D-Serine; Sulfate; D-Alanine; D-Fructose; Thyminose; L-Glutamate; Amylotriose; D-Ribose; Uracil; Ferrichrome; Sucrose; Vitamin B12; Ornithine; Phosphate; Nitrite; Glycerol; XAN; Dulcose; D-Methionine; L-Alanine; Fe2+; Aminoethanol; Mn2+; Ni2+; Gly-Met; Mg_Mg; Pyridoxal; D-Mannose; ala-L-Thr-L; L-Serine; D-Mannitol; Citrate; H+; Zn2+; Arsenite; Co2+; Gly-Gln; L-Leucine; L-Proline; Ala-Leu; Nicotinamide ribonucleotide; O2; Cu2+; Glycine; Cd2+; L-Arginine; Molybdate; CO2; Cbl; Hg2+; L-alanylglycine; K+; Arsenate; L-methionine R-oxide; Ala-His; Glycerol-3-phosphate; Spermidine; BET; Fe(III)dicitrate; Cl-; GLCN; ala-L-asp-L; gly-glu-L; TRHL; gly-asn-L; fe3; N-Acetyl-D-glucosamine; L-Arabinose; Nitrate; L-Glutamine; Pb; Cys-Gly; Choline sulfate; Ala-Gln.

Boundary reactions, cytosol, both ways: Biomass.